One subsystem of SRR9274664.asm1 (Gibbons-Lab/2021_microbiome_course_data), a genome-scale metabolic model of an organism or community that the file does not name: 4 reactions and 2 genes.
The model file names no subsystems; reactions are grouped by the subsystem or pathway that their identifiers have in BiGG, VMH, KEGG or MetaCyc, so a group may be only a fragment of its pathway.

1. Alpha-glucuronidase, de-branching xylan
   H2O + Xylan (4 backbone units, 1 glcur side chain) ⇌ D-Glucuronate + Xylotetraose  (cytosol)

2. Exo-xylosidase
   3 H2O + Xylotetraose ⇌ 4 D-Xylose  (cytosol)
   Genes: k141_32_106 or k141_9_423

3. Exo-xylosidase
   2 H2O + Xylotriose ⇌ 3 D-Xylose  (cytosol)
   Genes: k141_32_106 or k141_9_423

4. Exo-xylosidase
   H2O + Xylobiose ⇌ 2 D-Xylose  (cytosol)
   Genes: k141_32_106 or k141_9_423

Genes: k141_32_106, k141_9_423

Subsystem: Xylan Metabolism